One subsystem of AGORA2 Campylobacter jejuni subsp jejuni P110B, a genome-scale metabolic model of Campylobacter jejuni subsp jejuni P110B, version 2.01: 5 reactions and 4 genes.

reaction | equation | compartment | EC | gene rule | PMID
Alanyl Aminopeptidase (Cys-Gly) | L-cysteinylglycine + H2O → L-cysteine + Glycine | cytosol | 3.4.11.1, 3.4.11.2, 3.4.11.23, 3.4.13.-, 3.4.13.18 | CJJP110B_RS0100460 or CJJP110B_RS0102665 or CJJP110B_RS0102940 | -
Gamma-Glutamylcysteine Synthetase | ATP + L-cysteine + L-glutamate → ADP + gamma-L-Glutamyl-L-cysteine + H+ + phosphate | cytosol | 6.3.2.2 | - | -
Glutathione Synthetase | ATP + gamma-L-Glutamyl-L-cysteine + Glycine → ADP + Reduced glutathione + H+ + phosphate | cytosol | 6.3.2.3 | - | -
Gamma-glutamyltransferase | L-cysteinylglycine + L-glutamate → Reduced glutathione + H2O | cytosol | 2.3.2.2 | - | -
trypanothione:hydroperoxide oxidoreductase | N1,N8-Bis(glutathionyl)spermidine + Hydroperoxide ⇌ H2O + ROH + Trypanothione disulfide | cytosol | - | WP_002854561.1 | -

Subsystem: Glutathione metabolism